# Metabolic pathways - Paenibacillus spongiae (part 7 of 8)
KEGG pathway pspn01100
Organism: Paenibacillus spongiae (Prokaryotes > Bacteria > Bacilli > Paenibacillus)
Derived from the reference map by orthology, which does not show that the pathway is active here.

[Further reactions]
* Links Menaquinol and Menaquinone. 2 Menaquinol + Oxygen + n H+ <=> 2 Menaquinone + 2 H2O + n H+ (R09492, EC 7.1.1.5). Catalysed by cytochrome aa3-600 menaquinol oxidase subunit II: qoxA (L1F29_08550); cytochrome aa3-600 menaquinol oxidase subunit I: qoxB (L1F29_08555), L1F29_15380, L1F29_20230; cytochrome aa3-600 menaquinol oxidase subunit III: qoxC (L1F29_08560), cyoC (L1F29_15385); cytochrome aa3-600 menaquinol oxidase subunit IV: qoxD (L1F29_08565).
* Menaquinone <=> Menaquinol. Menaquinone + H+ + NADH <=> Menaquinol + NAD+ (R02964, EC 1.6.5.2). Catalysed by NAD(P)H dehydrogenase (quinone): wrbA (L1F29_12985); NAD(P)H dehydrogenase (quinone): L1F29_13770.
* 2-Polyprenyl-6-methoxy-1,4-benzoquinone <=> 2-Polyprenyl-3-methyl-6-methoxy-1,4-benzoquinone. 2-Polyprenyl-6-methoxy-1,4-benzoquinone + S-Adenosyl-L-methionine <=> 2-Polyprenyl-3-methyl-6-methoxy-1,4-benzoquinone + S-Adenosyl-L-homocysteine (R08774). Catalysed by demethylmenaquinone methyltransferase / 2-methoxy-6-polyprenyl-1,4-benzoquinol methylase: L1F29_11455, L1F29_17970.
* Links Ubiquinol and Ubiquinone. 2 Ubiquinol + Oxygen + 4 H+ <=> 2 Ubiquinone + 2 H2O + 4 H+ (R11325, EC 7.1.1.7). Catalysed by cytochrome bd ubiquinol oxidase subunit I: L1F29_02040, L1F29_24445; cytochrome bd ubiquinol oxidase subunit II: cydB (L1F29_02045), L1F29_24450.
* Links Ubiquinol and Ubiquinone. 2 Ubiquinol + Oxygen + 8 H+ <=> 2 Ubiquinone + 2 H2O + 8 H+ (R11335, EC 7.1.1.3). Catalysed by cytochrome o ubiquinol oxidase subunit II: cyoA (L1F29_15375), cyoA (L1F29_20235).
* meso-2,6-Diaminoheptanedioate <=> UDP-N-acetylmuramoyl-L-alanyl-gamma-D-glutamyl-meso-2,6-diaminopimelate. ATP + UDP-N-acetylmuramoyl-L-alanyl-D-glutamate + meso-2,6-Diaminoheptanedioate <=> ADP + Orthophosphate + UDP-N-acetylmuramoyl-L-alanyl-gamma-D-glutamyl-meso-2,6-diaminopimelate (R02788, EC 6.3.2.13). Catalysed by UDP-N-acetylmuramoyl-L-alanyl-D-glutamate--2,6-diaminopimelate ligase: L1F29_10390, L1F29_14625.
* UDP-N-acetylmuramoyl-L-alanyl-gamma-D-glutamyl-meso-2,6-diaminopimelate <=> UDP-N-acetylmuramoyl-L-alanyl-D-glutamyl-6-carboxy-L-lysyl-D-alanyl-D-alanine. ATP + UDP-N-acetylmuramoyl-L-alanyl-gamma-D-glutamyl-meso-2,6-diaminopimelate + D-Alanyl-D-alanine <=> ADP + Orthophosphate + UDP-N-acetylmuramoyl-L-alanyl-D-glutamyl-6-carboxy-L-lysyl-D-alanyl-D-alanine (R04617, EC 6.3.2.10). Catalysed by UDP-N-acetylmuramoyl-tripeptide--D-alanyl-D-alanine ligase: L1F29_10395, L1F29_13960.
* UDP-N-acetylmuramoyl-L-alanyl-D-glutamyl-6-carboxy-L-lysyl-D-alanyl-D-alanine <=> Undecaprenyl-diphospho-N-acetylmuramoyl-L-alanyl-D-glutamyl-meso-2,6-diaminopimeloyl-D-alanyl-D-alanine. UDP-N-acetylmuramoyl-L-alanyl-D-glutamyl-6-carboxy-L-lysyl-D-alanyl-D-alanine + di-trans,poly-cis-Undecaprenyl phosphate <=> UMP + Undecaprenyl-diphospho-N-acetylmuramoyl-L-alanyl-D-glutamyl-meso-2,6-diaminopimeloyl-D-alanyl-D-alanine (R05630, EC 2.7.8.13). Catalysed by phospho-N-acetylmuramoyl-pentapeptide-transferase: mraY (L1F29_00280), mraY (L1F29_10400), mraY (L1F29_30565).
* Undecaprenyl-diphospho-N-acetylmuramoyl-L-alanyl-D-glutamyl-meso-2,6-diaminopimeloyl-D-alanyl-D-alanine <=> Undecaprenyl-diphospho-N-acetylmuramoyl-(N-acetylglucosamine)-L-alanyl-D-glutamyl-meso-2,6-diaminopimeloyl-D-alanyl-D-alanine. Undecaprenyl-diphospho-N-acetylmuramoyl-L-alanyl-D-glutamyl-meso-2,6-diaminopimeloyl-D-alanyl-D-alanine + UDP-N-acetyl-alpha-D-glucosamine <=> Undecaprenyl-diphospho-N-acetylmuramoyl-(N-acetylglucosamine)-L-alanyl-D-glutamyl-meso-2,6-diaminopimeloyl-D-alanyl-D-alanine + UDP (R05032, EC 2.4.1.227). Catalysed by UDP-N-acetylglucosamine--N-acetylmuramyl-(pentapeptide) pyrophosphoryl-undecaprenol N-acetylglucosamine transferase: L1F29_02500, murG (L1F29_10415).
* Sucrose <=> D-Glucose + D-Fructose. Sucrose + H2O <=> D-Fructose + D-Glucose (R00801, EC 3.2.1.26). Catalysed by beta-fructofuranosidase: L1F29_13590, L1F29_15825, L1F29_17035, L1F29_27625.
* Cellobiose <=> D-Glucose. Cellobiose + H2O <=> 2 D-Glucose (R00306, EC 3.2.1.21). Catalysed by beta-glucosidase: L1F29_02010, L1F29_03515, bglX.
* Cellodextrin <=> Cellobiose. Cellodextrin + (n-2) H2O <=> (n-2) D-Glucose + Cellobiose (R02887, EC 3.2.1.21). Catalysed by beta-glucosidase: L1F29_02010, L1F29_03515, bglX.
* beta-D-Glucoside <=> D-Glucose. beta-D-Glucoside + H2O <=> D-Glucose + ROH (R03527, EC 3.2.1.21). Catalysed by beta-glucosidase: L1F29_02010, L1F29_03515, bglX.
* D-Glucuronolactone <=> D-Glucarate. D-Glucuronolactone + NAD+ + 2 H2O <=> D-Glucarate + NADH + H+ (R02957, EC 1.2.1.3). Catalysed by aldehyde dehydrogenase (NAD+): L1F29_19315.
* D-Glucarate <=> 5-Dehydro-4-deoxy-D-glucarate. D-Glucarate <=> 5-Dehydro-4-deoxy-D-glucarate + H2O (R02752, EC 4.2.1.40). Catalysed by glucarate dehydratase: L1F29_26520.
* D-Glucarate <=> 2-Dehydro-3-deoxy-D-glucarate. D-Glucarate <=> 2-Dehydro-3-deoxy-D-glucarate + H2O (R08056, EC 4.2.1.40). Catalysed by glucarate dehydratase: L1F29_26520.
* L-Gulonate <=> D-Fructuronate. L-Gulonate + NAD+ <=> D-Fructuronate + NADH + H+ (R10848, EC 1.1.1.380). Catalysed by L-gulonate 5-dehydrogenase: L1F29_29725.
* L-Xylulose <=> L-Xylulose 1-phosphate. ATP + L-Xylulose <=> ADP + L-Xylulose 1-phosphate (R01902, EC 2.7.1.5). Catalysed by rhamnulokinase: L1F29_21415.
* L-Arabinose <=> L-Ribulose (R01761, EC 5.3.1.4). Catalysed by L-arabinose isomerase: araA (L1F29_22850).
* O-Succinyl-L-homoserine <=> 2-Oxobutanoate. O-Succinyl-L-homoserine + H2O <=> 2-Oxobutanoate + Succinate + Ammonia (R00999, EC 2.5.1.48). Catalysed by cystathionine gamma-synthase: L1F29_08165.
* O-Succinyl-L-homoserine <=> L-Homocysteine. O-Succinyl-L-homoserine + Hydrogen sulfide <=> L-Homocysteine + Succinate (R01288, EC 2.5.1.48). Catalysed by cystathionine gamma-synthase: L1F29_08165.
* Adenosyl cobyrinate hexaamide <=> Adenosyl cobinamide. Adenosyl cobyrinate hexaamide + (R)-1-Aminopropan-2-ol <=> Adenosyl cobinamide + H2O (R05226, EC 3.5.1.90). Catalysed by adenosylcobinamide hydrolase: L1F29_12580.
* Indole-3-acetaldehyde <=> Indole-3-acetate. Indole-3-acetaldehyde + NAD+ + H2O <=> Indole-3-acetate + NADH + H+ (R02678, EC 1.2.1.3). Catalysed by aldehyde dehydrogenase (NAD+): L1F29_19315.
* (Indol-3-yl)acetamide <=> Indole-3-acetate. (Indol-3-yl)acetamide + H2O <=> Indole-3-acetate + Ammonia (R03096, EC 3.5.1.4). Catalysed by amidase: L1F29_28420, L1F29_30365.
* 3-Indoleacetonitrile <=> Indole-3-acetate. 3-Indoleacetonitrile + 2 H2O <=> Indole-3-acetate + Ammonia (R03093, EC 3.5.5.1). Catalysed by nitrilase: L1F29_15400.
* L-Formylkynurenine <=> Formylanthranilate. L-Formylkynurenine + H2O <=> Formylanthranilate + L-Alanine (R03936, EC 3.7.1.3). Catalysed by kynureninase: kynU.
* Anthranilate <=> L-Kynurenine. L-Kynurenine + H2O <=> Anthranilate + L-Alanine (R00987, EC 3.7.1.3). Catalysed by kynureninase: kynU.
* Anthranilate <=> 3-Hydroxyanthranilate. Anthranilate + FADH2 + Oxygen <=> 3-Hydroxyanthranilate + FAD + H2O (R09517, EC 1.14.14.8). Catalysed by FAD reductase [NAD(P)H]: L1F29_06950.
* 3-Hydroxyanthranilate <=> Cinnavalininate. 2 3-Hydroxyanthranilate + 4 Oxygen <=> Cinnavalininate + 2 Superoxide + 2 Hydrogen peroxide + 2 H+ (R02670, EC 1.11.1.6). Catalysed by catalase: katA (L1F29_04255), L1F29_25385.
* Nicotinate D-ribonucleotide <=> Nicotinate. Nicotinate D-ribonucleotide + Diphosphate + ADP + Orthophosphate <=> Nicotinate + 5-Phospho-alpha-D-ribose 1-diphosphate + ATP + H2O + H+ (R01724, EC 6.3.4.21). Catalysed by nicotinate phosphoribosyltransferase: L1F29_04540.
* Nicotinate D-ribonucleotide <=> Nicotinate D-ribonucleoside. Nicotinate D-ribonucleotide + H2O <=> Nicotinate D-ribonucleoside + Orthophosphate (R03346, EC 3.1.3.5). Catalysed by 5'-nucleotidase: L1F29_15220.
* Nicotinate D-ribonucleoside <=> Nicotinate. Nicotinate D-ribonucleoside + Orthophosphate <=> Nicotinate + alpha-D-Ribose 1-phosphate + H+ (R02295, EC 2.4.2.1). Catalysed by purine-nucleoside phosphorylase: L1F29_11135.
* NAD+ <=> NADP+. ATP + NAD+ <=> ADP + NADP+ (R00104, EC 2.7.1.23). Catalysed by NAD+ kinase: L1F29_06160.
* NAD+ <=> Nicotinamide. NAD+ + Histone N6-acetyl-L-lysine + H2O <=> Nicotinamide + Histone-L-lysine + O-Acetyl-ADP-ribose + H+ (R10633, EC 2.3.1.286). Catalysed by NAD-dependent protein deacetylase/lipoamidase: L1F29_09195, L1F29_30860.
* NAD+ <=> Nicotinamide. NAD+ + Protein N6-acetyl-L-lysine + H2O <=> Nicotinamide + Protein lysine + O-Acetyl-ADP-ribose + H+ (R10634, EC 2.3.1.286). Catalysed by NAD-dependent protein deacetylase/lipoamidase: L1F29_09195, L1F29_30860.
* dGDP <=> dGTP. dGTP + Pyruvate <=> dGDP + Phosphoenolpyruvate (R01858, EC 2.7.1.40). Catalysed by pyruvate kinase: pyk.
* dGDP <=> dGMP. ATP + dGMP <=> ADP + dGDP (R02090, EC 2.7.4.8). Catalysed by guanylate kinase: L1F29_02645, gmk.
* dCDP <=> dCMP. ATP + dCMP <=> ADP + dCDP (R01665, EC 2.7.4.25). Catalysed by CMP/dCMP kinase: cmk.
* Links Enzyme N6-(lipoyl)lysine + 4-Methyl-2-oxopentanoate and [Dihydrolipoyllysine-residue (2-methylpropanoyl)transferase] S-(3-methylbutanoyl)dihydrolipoyllysine. 4-Methyl-2-oxopentanoate + Enzyme N6-(lipoyl)lysine <=> [Dihydrolipoyllysine-residue (2-methylpropanoyl)transferase] S-(3-methylbutanoyl)dihydrolipoyllysine + CO2 (R01702, EC 1.2.4.4). Catalysed by 2-oxoisovalerate dehydrogenase E1 component subunit alpha: L1F29_11055; 2-oxoisovalerate dehydrogenase E1 component subunit beta: L1F29_11060.
* L-Galactonate <=> D-Tagaturonate. L-Galactonate + NAD+ <=> D-Tagaturonate + NADH + H+ (R12146, EC 1.1.1.414). Catalysed by L-galactonate 5-dehydrogenase: L1F29_24240.
* L-Alanine <=> Pyruvate. L-Alanine + NAD+ + H2O <=> Pyruvate + Ammonia + NADH + H+ (R00396, EC 1.4.1.1). Catalysed by alanine dehydrogenase: ald (L1F29_07590), ald (L1F29_11115), ald (L1F29_15250).
* L-Alanine <=> D-Alanine (R00401, EC 5.1.1.1). Catalysed by alanine racemase: vanT (L1F29_01955), alr (L1F29_05510), alr (L1F29_15255).
* 2,3-Dihydroxytoluene <=> 2-Hydroxy-6-keto-2,4-heptadienoate. 2,3-Dihydroxytoluene + Oxygen <=> 2-Hydroxy-6-keto-2,4-heptadienoate (R04089, EC 1.13.11.2). Catalysed by catechol 2,3-dioxygenase: L1F29_24980.
* Formate <=> Oxalate. Oxalate <=> Formate + CO2 (R00522, EC 4.1.1.2). Catalysed by oxalate decarboxylase: L1F29_23485.
* N(omega)-Hydroxyarginine <=> Nitric oxide. 2 N(omega)-Hydroxyarginine + Reduced flavodoxin + 2 Oxygen <=> 2 L-Citrulline + 2 Nitric oxide + Oxidized flavodoxin + 2 H2O (R11713, EC 1.14.14.47). Catalysed by nitric-oxide synthase, bacterial: L1F29_32570.
* 4-Guanidinobutanamide <=> 4-Guanidinobutanoate. 4-Guanidinobutanamide + H2O <=> 4-Guanidinobutanoate + Ammonia (R03180, EC 3.5.1.4). Catalysed by amidase: L1F29_28420, L1F29_30365.
* D-Arginine <=> 5-Guanidino-2-oxopentanoate. D-Arginine + 2-Oxo acid <=> 5-Guanidino-2-oxopentanoate + D-Amino acid (R02924, EC 2.6.1.21). Catalysed by D-alanine transaminase: dat.
* L-Arginine <=> N(omega)-Hydroxyarginine. 2 L-Arginine + 2 Reduced flavodoxin + 2 Oxygen <=> 2 N(omega)-Hydroxyarginine + 2 Oxidized flavodoxin + 2 H2O (R11712, EC 1.14.14.47). Catalysed by nitric-oxide synthase, bacterial: L1F29_32570.
* L-Citrulline <=> L-Arginine. 2 L-Arginine + 3 Reduced flavodoxin + 4 Oxygen <=> 2 L-Citrulline + 2 Nitric oxide + 3 Oxidized flavodoxin + 4 H2O (R11711, EC 1.14.14.47). Catalysed by nitric-oxide synthase, bacterial: L1F29_32570.
* Indole <=> L-Tryptophan. L-Serine + Indole <=> L-Tryptophan + H2O (R00674, EC 4.2.1.20). Catalysed by tryptophan synthase alpha chain: trpA; tryptophan synthase beta chain: trpB.
* D-Gluconic acid <=> D-Glucono-1,5-lactone. D-Glucono-1,5-lactone + H2O <=> D-Gluconic acid (R01519, EC 3.1.1.17). Catalysed by gluconolactonase: L1F29_26635.
* D-Gluconic acid <=> 6-Phospho-D-gluconate. ATP + D-Gluconic acid <=> ADP + 6-Phospho-D-gluconate (R01737, EC 2.7.1.12). Catalysed by gluconokinase: L1F29_20780.
* 2-Dehydro-3-deoxy-D-gluconate <=> (4S)-4,6-Dihydroxy-2,5-dioxohexanoate. 2-Dehydro-3-deoxy-D-gluconate + NAD+ <=> (4S)-4,6-Dihydroxy-2,5-dioxohexanoate + NADH + H+ (R01542, EC 1.1.1.127). Catalysed by 2-dehydro-3-deoxy-D-gluconate 5-dehydrogenase: kduD (L1F29_24285).
* O-Phospho-L-serine <=> L-Cysteine. O-Phospho-L-serine + Hydrogen sulfide <=> L-Cysteine + Orthophosphate (R07274, EC 2.5.1.47). Catalysed by cysteine synthase: cysK.
* Thymine <=> Thymidine. Thymidine + Orthophosphate <=> Thymine + 2-Deoxy-D-ribose 1-phosphate (R01570, EC 2.4.2.2). Catalysed by pyrimidine-nucleoside phosphorylase: L1F29_11145; purine/pyrimidine-nucleoside phosphorylase: L1F29_06320.
* Thymidine <=> dTMP. ATP + Thymidine <=> ADP + dTMP (R01567, EC 2.7.1.21). Catalysed by thymidine kinase: L1F29_19375.
* dTTP <=> dTMP. dTTP + H2O <=> dTMP + Diphosphate (R11323, EC 3.6.1.-). Catalysed by nucleoside triphosphate pyrophosphatase: L1F29_22040.
* Thymidine <=> dTMP. dTMP + H2O <=> Thymidine + Orthophosphate (R01569, EC 3.1.3.5, 3.1.3.89). Catalysed by 5'-nucleotidase: L1F29_15220; 5'-deoxynucleotidase: yfbR.
* 7,8-Diaminononanoate <=> 8-Amino-7-(carboxyamino)nonanoate. 7,8-Diaminononanoate + CO2 <=> 8-Amino-7-(carboxyamino)nonanoate (R12933, EC 6.3.3.3). Catalysed by dethiobiotin synthetase: bioD.
* 3-Hydroxypimeloyl-CoA <=> 3-Oxopimeloyl-CoA. 3-Hydroxypimeloyl-CoA + NAD+ <=> 3-Oxopimeloyl-CoA + NADH + H+ (R05305, EC 1.1.1.35). Catalysed by 3-hydroxyacyl-CoA dehydrogenase: L1F29_02985.
* 3-Oxopimeloyl-CoA <=> Glutaryl-CoA. 3-Oxopimeloyl-CoA + CoA <=> Glutaryl-CoA + Acetyl-CoA (R05586, EC 2.3.1.16). Catalysed by acetyl-CoA acyltransferase: L1F29_02990.
* Biotin <=> Biotinyl-5'-AMP. ATP + Biotin <=> Diphosphate + Biotinyl-5'-AMP (R01074, EC 6.3.4.15). Catalysed by BirA family transcriptional regulator, biotin operon repressor / biotin---[acetyl-CoA-carboxylase] ligase: L1F29_11645.
* Biotinyl-5'-AMP <=> Holo-[carboxylase]. Biotinyl-5'-AMP + Apo-[carboxylase] <=> AMP + Holo-[carboxylase] (R05145, EC 6.3.4.15). Catalysed by BirA family transcriptional regulator, biotin operon repressor / biotin---[acetyl-CoA-carboxylase] ligase: L1F29_11645.
* HCO3- <=> CO2. HCO3- + H+ <=> CO2 + H2O (R10092, EC 4.2.1.1). Catalysed by carbonic anhydrase: L1F29_32835.
* S-Adenosyl-L-homocysteine <=> S-Inosyl-L-homocysteine. S-Adenosyl-L-homocysteine + H2O <=> S-Inosyl-L-homocysteine + Ammonia (R00193, EC 3.5.4.28). Catalysed by 5-methylthioadenosine/S-adenosylhomocysteine deaminase: L1F29_11680, L1F29_12665.
* Tetrahydrobiopterin <=> 4a-Hydroxytetrahydrobiopterin. L-Phenylalanine + Tetrahydrobiopterin + Oxygen <=> L-Tyrosine + 4a-Hydroxytetrahydrobiopterin (R07211, EC 1.14.16.1). Catalysed by phenylalanine-4-hydroxylase: L1F29_01755.
* 4a-Hydroxytetrahydrobiopterin <=> Dihydrobiopterin. 4a-Hydroxytetrahydrobiopterin <=> Dihydrobiopterin + H2O (R04734, EC 4.2.1.96). Catalysed by 4a-hydroxytetrahydrobiopterin dehydratase: L1F29_00560.
* Tetrahydrobiopterin <=> 7,8-Dihydrobiopterin. Tetrahydrobiopterin + NADP+ <=> 7,8-Dihydrobiopterin + NADPH + H+ (R11765, EC 1.5.1.3). Catalysed by dihydrofolate reductase: L1F29_19500.
* Naringenin 7-O-beta-D-glucoside <=> Naringin. Naringin + H2O <=> Naringenin 7-O-beta-D-glucoside + beta-L-Rhamnose (R13064, EC 3.2.1.40). Catalysed by alpha-L-rhamnosidase: L1F29_12960, L1F29_18715.
* Naringenin <=> Naringenin 7-O-beta-D-glucoside. Naringenin 7-O-beta-D-glucoside + H2O <=> Naringenin + beta-D-Glucose (R13081, EC 3.2.1.21). Catalysed by beta-glucosidase: L1F29_02010, L1F29_03515, bglX.
* Ectoine <=> 5-Hydroxyectoine. Ectoine + 2-Oxoglutarate + Oxygen <=> 5-Hydroxyectoine + Succinate + CO2 (R08050, EC 1.14.11.55). Catalysed by ectoine hydroxylase: thpD (L1F29_15935), L1F29_27085.
* (S)-4-Hydroxymandelonitrile <=> Dhurrin. Dhurrin + H2O <=> (S)-4-Hydroxymandelonitrile + beta-D-Glucose (R10035, EC 3.2.1.21). Catalysed by beta-glucosidase: L1F29_02010, L1F29_03515, bglX.
* Galactosylceramide <=> Sulfatide. Sulfatide + H2O <=> Galactosylceramide + Sulfate (R04856, EC 3.1.6.1). Catalysed by arylsulfatase: L1F29_16715, L1F29_16720, L1F29_19060, L1F29_22910, L1F29_26470.
* Reduced FMN <=> Prenylated FMNH2. Dimethylallyl phosphate + Reduced FMN <=> Prenylated FMNH2 + Orthophosphate (R11225, EC 2.5.1.129). Catalysed by flavin prenyltransferase: L1F29_11465.
* L-Ribulose 5-phosphate <=> L-Ribulose. ATP + L-Ribulose <=> ADP + L-Ribulose 5-phosphate (R02439, EC 2.7.1.16). Catalysed by L-ribulokinase: L1F29_03120.
* Formaldehyde <=> Formate. Formaldehyde + NAD+ + H2O <=> Formate + NADH + H+ (R00604, EC 1.2.1.46). Catalysed by glutathione-independent formaldehyde dehydrogenase: fdhA (L1F29_30090).
* 5-Oxoproline <=> L-Glutamate. ATP + 5-Oxoproline + 2 H2O <=> ADP + Orthophosphate + L-Glutamate (R00251, EC 3.5.2.9). Catalysed by 5-oxoprolinase (ATP-hydrolysing) subunit A: L1F29_25290.
* Propanoate <=> Propanoyl-CoA. ATP + Propanoate + CoA <=> AMP + Diphosphate + Propanoyl-CoA (R00925, EC 6.2.1.1). Catalysed by acetyl-CoA synthetase: acsA.
* Propanoate <=> Propanoyl phosphate. ATP + Propanoate <=> ADP + Propanoyl phosphate (R01353, EC 2.7.2.1). Catalysed by acetate kinase: L1F29_11705.
* D-Tagatose 6-phosphate <=> D-Tagatose 1,6-bisphosphate. D-Tagatose 6-phosphate + ATP <=> D-Tagatose 1,6-bisphosphate + ADP (R03236, EC 2.7.1.11, 2.7.1.144). Catalysed by 6-phosphofructokinase 1: pfkA; tagatose 6-phosphate kinase: L1F29_02435.
* D-Tagatose 1,6-bisphosphate <=> D-Glyceraldehyde 3-phosphate. D-Tagatose 1,6-bisphosphate <=> Glycerone phosphate + D-Glyceraldehyde 3-phosphate (R01069, EC 4.1.2.40). Catalysed by tagatose 1,6-diphosphate aldolase GatY/KbaY: fba (L1F29_21480).
* D-Tagatose 6-phosphate <=> D-Tagatose 1,6-bisphosphate. CTP + D-Tagatose 6-phosphate <=> CDP + D-Tagatose 1,6-bisphosphate (R03237, EC 2.7.1.11). Catalysed by 6-phosphofructokinase 1: pfkA.
* D-Tagatose 6-phosphate <=> D-Tagatose 1,6-bisphosphate. UTP + D-Tagatose 6-phosphate <=> UDP + D-Tagatose 1,6-bisphosphate (R03238, EC 2.7.1.11). Catalysed by 6-phosphofructokinase 1: pfkA.
* D-Tagatose 6-phosphate <=> D-Tagatose 1,6-bisphosphate. ITP + D-Tagatose 6-phosphate <=> IDP + D-Tagatose 1,6-bisphosphate (R03239, EC 2.7.1.11). Catalysed by 6-phosphofructokinase 1: pfkA.
* myo-Inositol 4-phosphate <=> myo-Inositol. myo-Inositol 4-phosphate + H2O <=> myo-Inositol + Orthophosphate (R01186, EC 3.1.3.25). Catalysed by myo-inositol-1(or 4)-monophosphatase: L1F29_03230.
* Agmatine <=> N-Carbamoylputrescine. Agmatine + H2O <=> N-Carbamoylputrescine + Ammonia (R01416, EC 3.5.3.12). Catalysed by agmatine deiminase: L1F29_33730.
* 4-Aminobutyraldehyde <=> 4-Aminobutanoate. 4-Aminobutyraldehyde + NADP+ + H2O <=> 4-Aminobutanoate + NADPH + H+ (R01986, EC 1.2.1.3). Catalysed by aldehyde dehydrogenase (NAD+): L1F29_19315.
* 4-Aminobutyraldehyde <=> 4-Aminobutanoate. 4-Aminobutyraldehyde + NAD+ + H2O <=> 4-Aminobutanoate + NADH + H+ (R02549, EC 1.2.1.3). Catalysed by aldehyde dehydrogenase (NAD+): L1F29_19315.
* Putrescine <=> N-Acetylputrescine. Acetyl-CoA + Putrescine <=> CoA + N-Acetylputrescine (R01154, EC 2.3.1.57). Catalysed by diamine N-acetyltransferase: L1F29_30370, L1F29_30615.
* 3,4-Dihydroxymandelaldehyde <=> 3,4-Dihydroxyphenylethyleneglycol. 3,4-Dihydroxyphenylethyleneglycol + NAD+ <=> 3,4-Dihydroxymandelaldehyde + NADH + H+ (R04880, EC 1.1.1.1). Catalysed by acetaldehyde dehydrogenase / alcohol dehydrogenase: adhE.
* Creatinine <=> Creatine. Creatinine + H2O <=> Creatine (R01884, EC 3.5.2.10). Catalysed by creatinine amidohydrolase: L1F29_09475, L1F29_16435, L1F29_17575, L1F29_28460, L1F29_29900, L1F29_30250.
* Creatinine <=> N-Methylhydantoin. Creatinine + H2O <=> N-Methylhydantoin + Ammonia (R02922, EC 3.5.4.21). Catalysed by cytosine/creatinine deaminase: L1F29_28450.
* L-Glutamate 5-semialdehyde <=> L-Glutamate. L-Glutamate 5-semialdehyde + NAD+ + H2O <=> L-Glutamate + NADH + H+ (R00245, EC 1.2.1.88). Catalysed by 1-pyrroline-5-carboxylate dehydrogenase: pruA.
* 3'-Phosphoadenylyl sulfate <=> Adenylyl sulfate. 3'-Phosphoadenylyl sulfate + H2O <=> Adenylyl sulfate + Orthophosphate (R00508, EC 3.1.3.7). Catalysed by bifunctional oligoribonuclease and PAP phosphatase NrnA: L1F29_12250.
* D-Galactose <=> D-Tagatose (R13545, EC 5.3.1.4). Catalysed by L-arabinose isomerase: araA.
* Arabinan <=> L-Arabinose. Arabinan + H2O <=> Arabinan + L-Arabinose (R01762, EC 3.2.1.55). Catalysed by alpha-L-arabinofuranosidase: L1F29_02785.
* Lactose <=> alpha-D-Glucose + D-Galactose. Lactose + H2O <=> alpha-D-Glucose + D-Galactose (R01678, EC 3.2.1.23). Catalysed by beta-galactosidase: L1F29_25625.
* Raffinose <=> Sucrose. Raffinose + H2O <=> D-Galactose + Sucrose (R01103, EC 3.2.1.22). Catalysed by alpha-galactosidase: L1F29_16345, L1F29_22570, melA (L1F29_24360); alpha-galactosidase: L1F29_01645, L1F29_18200.
* Raffinose <=> Melibiose. Raffinose + H2O <=> Melibiose + D-Fructose (R02410, EC 3.2.1.26). Catalysed by beta-fructofuranosidase: L1F29_13590, L1F29_15825, L1F29_17035, L1F29_27625.
* Melibiose <=> D-Glucose. Melibiose + H2O <=> D-Galactose + D-Glucose (R01101, EC 3.2.1.22). Catalysed by alpha-galactosidase: L1F29_16345, L1F29_22570, melA; alpha-galactosidase: L1F29_01645, L1F29_18200.
* Stachyose <=> D-Gal alpha 1->6D-Gal alpha 1->6D-Glucose. Stachyose + H2O <=> D-Gal alpha 1->6D-Gal alpha 1->6D-Glucose + D-Fructose (R03635, EC 3.2.1.26). Catalysed by beta-fructofuranosidase: L1F29_13590, L1F29_15825, L1F29_17035, L1F29_27625.
* D-Gal alpha 1->6D-Gal alpha 1->6D-Glucose <=> D-Galactose. D-Gal alpha 1->6D-Gal alpha 1->6D-Glucose + H2O <=> D-Galactose + Melibiose (R05549, EC 3.2.1.22). Catalysed by alpha-galactosidase: L1F29_16345, L1F29_22570, melA; alpha-galactosidase: L1F29_01645, L1F29_18200.
* Raffinose <=> Stachyose. Stachyose + H2O <=> Raffinose + D-Galactose (R03634, EC 3.2.1.22). Catalysed by alpha-galactosidase: L1F29_16345, L1F29_22570, melA; alpha-galactosidase: L1F29_01645, L1F29_18200.
* sn-Glycerol 3-phosphate <=> Glycerone phosphate. sn-Glycerol 3-phosphate + NAD+ <=> Glycerone phosphate + NADH + H+ (R00842, EC 1.1.1.94). Catalysed by glycerol-3-phosphate dehydrogenase (NAD(P)+): L1F29_11395.
* sn-Glycerol 3-phosphate <=> Glycerone phosphate. sn-Glycerol 3-phosphate + NADP+ <=> Glycerone phosphate + NADPH + H+ (R00844, EC 1.1.1.94). Catalysed by glycerol-3-phosphate dehydrogenase (NAD(P)+): L1F29_11395.
* sn-Glycerol 3-phosphate <=> Glycerol. ATP + Glycerol <=> ADP + sn-Glycerol 3-phosphate (R00847, EC 2.7.1.30). Catalysed by glycerol kinase: glpK (L1F29_29530), glpK (L1F29_32285).
* sn-Glycerol 3-phosphate <=> Glycerone phosphate. sn-Glycerol 3-phosphate + FAD <=> Glycerone phosphate + FADH2 (R00848, EC 1.1.5.3). Catalysed by glycerol-3-phosphate dehydrogenase: L1F29_32290.
* sn-Glycerol 3-phosphate <=> 1-Acyl-sn-glycerol 3-phosphate. Acyl phosphate + sn-Glycerol 3-phosphate <=> 1-Acyl-sn-glycerol 3-phosphate + Orthophosphate (R12241, EC 2.3.1.275). Catalysed by acyl phosphate:glycerol-3-phosphate acyltransferase: plsY (L1F29_11390).
* 1,2-Diacyl-sn-glycerol <=> Phosphatidate. ATP + 1,2-Diacyl-sn-glycerol <=> ADP + Phosphatidate (R02240, EC 2.7.1.107). Catalysed by diacylglycerol kinase (ATP): L1F29_03430.
* 1,2-Diacyl-sn-glycerol <=> 3-D-Glucosyl-1,2-diacylglycerol. UDP-glucose + 1,2-Diacyl-sn-glycerol <=> UDP + 3-D-Glucosyl-1,2-diacylglycerol (R02689, EC 2.4.1.315). Catalysed by processive 1,2-diacylglycerol beta-glucosyltransferase: L1F29_07180.
* 3-D-Glucosyl-1,2-diacylglycerol <=> Diglucosyldiacylglycerol. 3-D-Glucosyl-1,2-diacylglycerol + UDP-glucose <=> Diglucosyldiacylglycerol + UDP (R04377, EC 2.4.1.315). Catalysed by processive 1,2-diacylglycerol beta-glucosyltransferase: L1F29_07180.
* Diglucosyldiacylglycerol <=> Glycerophosphoglycoglycerolipid. Phosphatidylglycerol + Diglucosyldiacylglycerol <=> 1,2-Diacyl-sn-glycerol + Glycerophosphoglycoglycerolipid (R05081, EC 2.7.8.20). Catalysed by lipoteichoic acid synthase: L1F29_22540.
* alpha-Kojibiosyldiacylglycerol <=> Glycerophosphoglycoglycerolipid. Phosphatidylglycerol + alpha-Kojibiosyldiacylglycerol <=> 1,2-Diacyl-sn-glycerol + Glycerophosphoglycoglycerolipid (R10849, EC 2.7.8.20). Catalysed by lipoteichoic acid synthase: L1F29_22540.
* N-Acetyl-D-glucosamine 6-phosphate <=> D-Glucosamine 6-phosphate. N-Acetyl-D-glucosamine 6-phosphate + H2O <=> D-Glucosamine 6-phosphate + Acetate (R02059, EC 3.5.1.25). Catalysed by N-acetylglucosamine-6-phosphate deacetylase: nagA (L1F29_08860), L1F29_23090, nagA (L1F29_25800).
* N-Acetyl-D-glucosamine 6-phosphate <=> N-Acetyl-D-mannosamine 6-phosphate (R02087, EC 5.1.3.9). Catalysed by N-acylglucosamine-6-phosphate 2-epimerase: L1F29_06710, L1F29_08445, L1F29_21225, L1F29_29645.
* 3-(Methylthio)propanoate <=> 1,2-Dihydroxy-5-(methylthio)pent-1-en-3-one. 1,2-Dihydroxy-5-(methylthio)pent-1-en-3-one + Oxygen <=> 3-(Methylthio)propanoate + Formate + CO (R07363, EC 1.13.11.53). Catalysed by 1,2-dihydroxy-3-keto-5-methylthiopentene dioxygenase: L1F29_19665.
* Lactosylceramide <=> Globotriaosylceramide. H2O + Globotriaosylceramide <=> D-Galactose + Lactosylceramide (R05961, EC 3.2.1.22). Catalysed by alpha-galactosidase: L1F29_16345, L1F29_22570, melA; alpha-galactosidase: L1F29_01645, L1F29_18200.
* Globotriaosylceramide <=> Globoside. H2O + Globoside <=> N-Acetyl-D-galactosamine + Globotriaosylceramide (R05963, EC 3.2.1.52). Catalysed by hexosaminidase: L1F29_25710.
* GM3 <=> GM2. GM2 + H2O <=> GM3 + N-Acetyl-D-galactosamine (R06004, EC 3.2.1.52). Catalysed by hexosaminidase: L1F29_25710.
* 5-Dehydro-4-deoxy-D-glucuronate <=> (4S)-4,6-Dihydroxy-2,5-dioxohexanoate (R04383, EC 5.3.1.17). Catalysed by 4-deoxy-L-threo-5-hexosulose-uronate ketol-isomerase: kduI (L1F29_24295).
* 4-Deoxy-L-threo-hex-4-enopyranuronate <=> 5-Dehydro-4-deoxy-D-glucuronate (R13196, EC 4.2.99.25). Catalysed by unsaturated pyranuronate lyase: L1F29_29655.
* Ethanolamine <=> Acetaldehyde. Ethanolamine <=> Acetaldehyde + Ammonia (R00749, EC 4.3.1.7). Catalysed by ethanolamine ammonia-lyase large subunit: L1F29_01085; ethanolamine ammonia-lyase small subunit: eutC (L1F29_01090); ethanolamine utilization protein EutA: L1F29_01080.
* CDP-diacylglycerol <=> Phosphatidylglycerophosphate. CDP-diacylglycerol + sn-Glycerol 3-phosphate <=> CMP + Phosphatidylglycerophosphate (R01801, EC 2.7.8.5). Catalysed by CDP-diacylglycerol---glycerol-3-phosphate 3-phosphatidyltransferase: pgsA (L1F29_12380), pgsA (L1F29_32540).
* CDP-diacylglycerol + Phosphatidylglycerol <=> Cardiolipin. Phosphatidylglycerol + CDP-diacylglycerol <=> Cardiolipin + CMP (R02030, EC 2.7.8.41). Catalysed by cardiolipin synthase (CMP-forming): L1F29_31830.
* Cardiolipin <=> Phosphatidylglycerol. 2 Phosphatidylglycerol <=> Cardiolipin + Glycerol (R07390, EC 2.7.8.-). Catalysed by cardiolipin synthase A/B: cls (L1F29_07375), cls (L1F29_24280).
* D-Glucose 6-phosphate <=> D-Glucose. ATP + D-Glucose <=> ADP + D-Glucose 6-phosphate (R00299, EC 2.7.1.2). Catalysed by glucokinase: L1F29_01480, L1F29_02445, L1F29_10725, L1F29_21215, L1F29_27290.
* D-Glucose 6-phosphate <=> D-Fructose 6-phosphate (R00771, EC 5.3.1.9). Catalysed by glucose-6-phosphate isomerase: L1F29_06330, L1F29_16800.
* D-Ornithine <=> 5-Amino-2-oxopentanoic acid. D-Ornithine + 2-Oxo acid <=> 5-Amino-2-oxopentanoic acid + D-Amino acid (R02459, EC 2.6.1.21). Catalysed by D-alanine transaminase: dat.
* Lactosylceramide <=> Glucosylceramide. Lactosylceramide + H2O <=> Glucosylceramide + D-Galactose (R03355, EC 3.2.1.23). Catalysed by beta-galactosidase: L1F29_25625.
* Lactosylceramide sulfate <=> Gangliotriaosylceramide-II3 sulfate. Gangliotriaosylceramide-II3 sulfate + H2O <=> Lactosylceramide sulfate + N-Acetyl-D-galactosamine (R12963, EC 3.2.1.52). Catalysed by hexosaminidase: L1F29_25710.
* Glutathione <=> Cys-Gly. Glutathione + H2O <=> Cys-Gly + L-Glutamate (R00494, EC 3.4.19.13). Catalysed by gamma-glutamyltranspeptidase / glutathione hydrolase: ggt (L1F29_28470).
* Cys-Gly <=> Glycine + L-Cysteine. Cys-Gly + H2O <=> L-Cysteine + Glycine (R00899, EC 3.4.11.1). Catalysed by leucyl aminopeptidase: L1F29_06660.
* Glutathione <=> (5-L-Glutamyl)-L-amino acid. Glutathione + L-Amino acid <=> Cys-Gly + (5-L-Glutamyl)-L-amino acid (R01262, EC 2.3.2.2). Catalysed by gamma-glutamyltranspeptidase / glutathione hydrolase: ggt.
* R-S-Glutathione <=> R-S-Cysteinylglycine. R-S-Glutathione + H2O <=> R-S-Cysteinylglycine + L-Glutamate (R03916, EC 2.3.2.2). Catalysed by gamma-glutamyltranspeptidase / glutathione hydrolase: ggt.
* R-S-Cysteinylglycine <=> S-Substituted L-cysteine. R-S-Cysteinylglycine + H2O <=> S-Substituted L-cysteine + Glycine (R04951, EC 3.4.11.1). Catalysed by leucyl aminopeptidase: L1F29_06660.
* Glutathione disulfide <=> Glutathione. Hydrogen peroxide + 2 Glutathione <=> Glutathione disulfide + 2 H2O (R00274, EC 1.11.1.9). Catalysed by glutathione peroxidase: L1F29_02665, L1F29_32310.
* L-Fucose <=> L-Fuculose (R03163, EC 5.3.1.25, 5.3.1.3). Catalysed by L-fucose/D-arabinose isomerase: L1F29_22815.
